Lactobacillus plantarum strain Lp1610 (Tjmoutinho/Lactobacillus): Lysine biosynthesis
Organism: Lactiplantibacillus plantarum
7 reactions and 4 genes.
The model file names no subsystems; reactions are grouped by the subsystem or pathway that their identifiers have in BiGG, VMH, KEGG or MetaCyc, so a group may be only a fragment of its pathway.

1. N6-Acetyl-LL-2,6-diaminoheptanedioate amidohydrolase (rxn01972_c), EC 3.5.1.47
   H2O + N-acetyl-LL-2,6-diaminopimelate <=> Acetate + LL-2,6-Diaminopimelate  (cytosol)
   Genes: 1590_._180_._peg_._3135

2. LL-2,6-Diaminoheptanedioate 2-epimerase (rxn01974_c), EC 5.1.1.7
   LL-2,6-Diaminopimelate <=> meso-2,6-Diaminopimelate  (cytosol)
   Genes: 1590_._180_._peg_._1012

3. meso-2,6-diaminoheptanedioate carboxy-lyase (L-lysine-forming) (rxn00313_c), EC 4.1.1.20
   H+ + meso-2,6-Diaminopimelate <=> CO2 + L-Lysine  (cytosol)
   Genes: 1590_._180_._peg_._239

4. UDP-N-acetylmuramoyl-L-alanyl-D-glutamate:(L)-meso-2,6-diaminoheptanedioate gamma-ligase (ADP-forming) (rxn02011_c), EC 6.3.2.13
   ATP + meso-2,6-Diaminopimelate + UDP-N-acetylmuramoyl-L-alanyl-D-glutamate => ADP + Phosphate + H+ + UDP-N-acetylmuramoyl-L-alanyl-D-gamma-glutamyl-meso-2-6-diaminopimelate  (cytosol)

5. UDP-N-acetylmuramoyl-L-alanyl-D-glutamyl-meso-2,6-diaminoheptanedioate:D-alanyl-D-alanine ligase(ADP-forming) (rxn03164_c), EC 6.3.2.10, 6.3.2.15
   ATP + Ala-Ala + UDP-N-acetylmuramoyl-L-alanyl-D-gamma-glutamyl-meso-2-6-diaminopimelate => ADP + Phosphate + H+ + UDP-N-acetylmuramoyl-L-alanyl-D-glutamyl-6-carboxy-L-lysyl-D-alanyl- D-alanine  (cytosol)

6. rxn03012 (rxn03012_c), EC 3.5.99.-
   L-2-Amino-6-oxopimelate => H2O + H+ + tetrahydrodipicolinate  (cytosol)

7. Acetyl-CoA:L-2,3,4,5-tetrahydrodipicolinate N2-acetyltransferase (rxn03030_c), EC 2.3.1.89
   H2O + Acetyl-CoA + tetrahydrodipicolinate <=> CoA + L-2-Acetamido-6-oxopimelate  (cytosol)
   Genes: 1590_._180_._peg_._3136